Pathway: Microbial metabolism in diverse environments - Brevundimonas mediterranea (part 1 of 2)
KEGG pathway bmed01120
Organism: Brevundimonas mediterranea (Prokaryotes > Bacteria > Alphaproteobacteria > Brevundimonas)
The steps and any description are KEGG's general ones. This genome's genes are matched to them by orthology.
Class: Pathway map

Pentose phosphate pathway, non-oxidative phase, fructose-6P => ribose-5P (module M00007, complete in this genome):
1. D-Fructose 6-phosphate + D-Glyceraldehyde 3-phosphate <=> D-Erythrose 4-phosphate + D-Xylulose 5-phosphate (R01067, EC 2.2.1.1). Catalysed by transketolase: tkt (GYM46_03625).
2. D-Erythrose 4-phosphate + D-Fructose 6-phosphate <=> Sedoheptulose 7-phosphate + D-Glyceraldehyde 3-phosphate. Sedoheptulose 7-phosphate + D-Glyceraldehyde 3-phosphate <=> D-Erythrose 4-phosphate + D-Fructose 6-phosphate (R08575, EC 2.2.1.2). Catalysed by transaldolase: fsa (GYM46_08275).
3. Sedoheptulose 7-phosphate + D-Glyceraldehyde 3-phosphate <=> D-Ribose 5-phosphate + D-Xylulose 5-phosphate (R01641, EC 2.2.1.1). Catalysed by transketolase: tkt.
4. D-Xylulose 5-phosphate <=> D-Ribulose 5-phosphate. D-Ribulose 5-phosphate <=> D-Xylulose 5-phosphate (R01529, EC 5.1.3.1). Catalysed by ribulose-phosphate 3-epimerase: GYM46_07155.
5. D-Ribulose 5-phosphate <=> D-Ribose 5-phosphate. D-Ribose 5-phosphate <=> D-Ribulose 5-phosphate (R01056, EC 5.3.1.6). Catalysed by ribose 5-phosphate isomerase A: rpiA (GYM46_15880).

Entner-Doudoroff pathway, glucose-6P => glyceraldehyde-3P + pyruvate (module M00008, complete in this genome):
1. beta-D-Glucose 6-phosphate <=> D-Glucono-1,5-lactone 6-phosphate. beta-D-Glucose 6-phosphate + NADP+ <=> D-Glucono-1,5-lactone 6-phosphate + NADPH + H+ (R02736, EC 1.1.1.363, 1.1.1.49). Catalysed by glucose-6-phosphate 1-dehydrogenase: zwf (GYM46_05150).
2. D-Glucono-1,5-lactone 6-phosphate <=> 6-Phospho-D-gluconate. D-Glucono-1,5-lactone 6-phosphate + H2O <=> 6-Phospho-D-gluconate (R02035, EC 3.1.1.31). Catalysed by 6-phosphogluconolactonase: pgl (GYM46_05155).
3. 6-Phospho-D-gluconate <=> 2-Dehydro-3-deoxy-6-phospho-D-gluconate. 6-Phospho-D-gluconate <=> 2-Dehydro-3-deoxy-6-phospho-D-gluconate + H2O (R02036, EC 4.2.1.12). Catalysed by phosphogluconate dehydratase: GYM46_05160.
4. 2-Dehydro-3-deoxy-6-phospho-D-gluconate <=> D-Glyceraldehyde 3-phosphate + Pyruvate (R05605, EC 4.1.2.14). Catalysed by 2-dehydro-3-deoxyphosphogluconate aldolase / (4S)-4-hydroxy-2-oxoglutarate aldolase: GYM46_04535.

Assimilatory sulfate reduction, sulfate => H2S (module M00176, complete in this genome):
1. Sulfate <=> Adenylyl sulfate. ATP + Sulfate <=> Diphosphate + Adenylyl sulfate (R00529, EC 2.7.7.4). Catalysed by bifunctional enzyme CysN/CysC: cysN (GYM46_12355); sulfate adenylyltransferase subunit 2: cysD (GYM46_12350).
2. Adenylyl sulfate <=> 3'-Phosphoadenylyl sulfate. ATP + Adenylyl sulfate <=> ADP + 3'-Phosphoadenylyl sulfate (R00509, EC 2.7.1.25). Catalysed by bifunctional enzyme CysN/CysC: cysN.
3. 3'-Phosphoadenylyl sulfate <=> Sulfite. Thioredoxin + 3'-Phosphoadenylyl sulfate <=> Thioredoxin disulfide + Sulfite + Adenosine 3',5'-bisphosphate (R02021, EC 1.8.4.8). Catalysed by phosphoadenosine phosphosulfate reductase: GYM46_03410.
4. Sulfite <=> Hydrogen sulfide. Hydrogen sulfide + 3 NADP+ + 3 H2O <=> Sulfite + 3 NADPH + 3 H+ (R00858, EC 1.8.1.2). Catalysed by sulfite reductase (NADPH) flavoprotein alpha-component: GYM46_05045; sulfite reductase (NADPH) hemoprotein beta-component: GYM46_03415.

Assimilatory nitrate reduction, nitrate => ammonia (module M00531, complete in this genome):
1. Nitrate <=> Nitrite. Nitrite + Acceptor + H2O <=> Nitrate + Reduced acceptor (R00798, EC 1.7.99.-). Catalysed by nitrate reductase / nitrite oxidoreductase, alpha subunit: GYM46_14365; nitrate reductase / nitrite oxidoreductase, beta subunit: narH (GYM46_14360); assimilatory nitrate reductase catalytic subunit: GYM46_14315; nitrate reductase gamma subunit: narI (GYM46_14350).
2. Nitrite <=> Ammonia. Ammonia + 3 NAD+ + 2 H2O <=> Nitrite + 3 NADH + 3 H+ (R00787, EC 1.7.1.4). Catalysed by nitrite reductase [NAD(P)H] small subunit: nirD (GYM46_14310); nitrite reductase [NAD(P)H] large subunit: GYM46_14305. Alternatively: Ammonia + 3 NADP+ + 2 H2O <=> Nitrite + 3 NADPH + 3 H+ (R00789, EC 1.7.1.4). Catalysed by nitrite reductase [NAD(P)H] small subunit: nirD; nitrite reductase [NAD(P)H] large subunit: GYM46_14305.

CAM (Crassulacean acid metabolism), dark (module M00168, complete in this genome):
1. Phosphoenolpyruvate + CO2 <=> Oxaloacetate. Orthophosphate + Oxaloacetate <=> H2O + Phosphoenolpyruvate + CO2 (R00345, EC 4.1.1.31). Catalysed by phosphoenolpyruvate carboxylase: ppc (GYM46_09730).
2. Oxaloacetate <=> (S)-Malate. (S)-Malate + NAD+ <=> Oxaloacetate + NADH + H+ (R00342, EC 1.1.1.37). Catalysed by malate dehydrogenase: mdh (GYM46_09580).

CAM (Crassulacean acid metabolism), light (module M00169, complete in this genome):
1. (S)-Malate <=> Pyruvate + CO2. (S)-Malate + NADP+ <=> Pyruvate + CO2 + NADPH + H+ (R00216, EC 1.1.1.40). Catalysed by malate dehydrogenase (oxaloacetate-decarboxylating)(NADP+): GYM46_07305.
2. Pyruvate <=> Phosphoenolpyruvate. ATP + Pyruvate + Orthophosphate <=> AMP + Phosphoenolpyruvate + Diphosphate (R00206, EC 2.7.9.1). Catalysed by pyruvate, orthophosphate dikinase: GYM46_12425.

Reductive pentose phosphate cycle (Calvin cycle) (module M00165, partly present):
1. CO2 + D-Ribulose 1,5-bisphosphate <=> 3-Phospho-D-glycerate. Reaction R00024. No gene is listed for this step.
2. 3-Phospho-D-glycerate <=> 3-Phospho-D-glyceroyl phosphate. ATP + 3-Phospho-D-glycerate <=> ADP + 3-Phospho-D-glyceroyl phosphate (R01512, EC 2.7.2.3). Catalysed by phosphoglycerate kinase: GYM46_03940.
3. 3-Phospho-D-glyceroyl phosphate <=> D-Glyceraldehyde 3-phosphate. D-Glyceraldehyde 3-phosphate + Orthophosphate + NAD+ <=> 3-Phospho-D-glyceroyl phosphate + NADH + H+ (R01061, EC 1.2.1.12). Catalysed by glyceraldehyde 3-phosphate dehydrogenase (phosphorylating): gap (GYM46_03930).
4. D-Glyceraldehyde 3-phosphate <=> Glycerone phosphate (R01015, EC 5.3.1.1). Catalysed by triosephosphate isomerase (TIM): GYM46_14905.
5. D-Glyceraldehyde 3-phosphate + Glycerone phosphate <=> D-Fructose 1,6-bisphosphate. D-Fructose 1,6-bisphosphate <=> Glycerone phosphate + D-Glyceraldehyde 3-phosphate (R01068, EC 4.1.2.13). Catalysed by fructose-bisphosphate aldolase, class II: GYM46_03945.
6. D-Fructose 1,6-bisphosphate <=> D-Fructose 6-phosphate. D-Fructose 1,6-bisphosphate + H2O <=> D-Fructose 6-phosphate + Orthophosphate (R00762, EC 3.1.3.11). Catalysed by fructose-1,6-bisphosphatase I: GYM46_12800.
7. D-Fructose 6-phosphate + D-Glyceraldehyde 3-phosphate <=> D-Erythrose 4-phosphate + D-Xylulose 5-phosphate. Reaction R01067 (tkt), as in step 1 of module M00007.
8. D-Erythrose 4-phosphate + Glycerone phosphate <=> Sedoheptulose 1,7-bisphosphate. Sedoheptulose 1,7-bisphosphate <=> Glycerone phosphate + D-Erythrose 4-phosphate (R01829, EC 4.1.2.13). Catalysed by fructose-bisphosphate aldolase, class II: GYM46_03945.
9. From the product of step 7: D-Erythrose 4-phosphate + D-Fructose 6-phosphate <=> Sedoheptulose 7-phosphate + D-Glyceraldehyde 3-phosphate. Reaction R08575 (fsa), as in step 2 of module M00007.
10. From the product of step 8: Sedoheptulose 1,7-bisphosphate <=> Sedoheptulose 7-phosphate. Reaction R01845. No gene is listed for this step.
11. Sedoheptulose 7-phosphate + D-Glyceraldehyde 3-phosphate <=> D-Ribose 5-phosphate + D-Xylulose 5-phosphate. Reaction R01641 (tkt), as in step 3 of module M00007.
12. D-Ribose 5-phosphate <=> D-Ribulose 5-phosphate. Reaction R01056 (rpiA), as in step 5 of module M00007.
13. From the product of step 11: D-Xylulose 5-phosphate <=> D-Ribulose 5-phosphate. Reaction R01529 (GYM46_07155), as in step 4 of module M00007.
14. D-Ribulose 5-phosphate <=> D-Ribulose 1,5-bisphosphate. Reaction R01523. No gene is listed for this step.

Pentose phosphate pathway (Pentose phosphate cycle) (module M00004, partly present):
1. beta-D-Glucose 6-phosphate <=> D-Glucono-1,5-lactone 6-phosphate. Reaction R02736 (zwf), as in step 1 of module M00008. Alternatively: beta-D-Glucose 6-phosphate + NAD+ <=> D-Glucono-1,5-lactone 6-phosphate + NADH + H+ (R10907, EC 1.1.1.363). Catalysed by glucose-6-phosphate 1-dehydrogenase: zwf.
2. D-Glucono-1,5-lactone 6-phosphate <=> 6-Phospho-D-gluconate. Reaction R02035 (pgl), as in step 2 of module M00008.
3. 6-Phospho-D-gluconate <=> D-Ribulose 5-phosphate. Reaction R01528 or R10221. No gene is listed for this step.
4. D-Ribulose 5-phosphate <=> D-Xylulose 5-phosphate. Reaction R01529 (GYM46_07155), as in step 4 of module M00007.
5. From the product of step 3: D-Ribulose 5-phosphate <=> D-Ribose 5-phosphate. Reaction R01056 (rpiA), as in step 5 of module M00007.
6. D-Ribose 5-phosphate + D-Xylulose 5-phosphate <=> Sedoheptulose 7-phosphate + D-Glyceraldehyde 3-phosphate. Reaction R01641 (tkt), as in step 3 of module M00007.
7. Sedoheptulose 7-phosphate + D-Glyceraldehyde 3-phosphate <=> D-Erythrose 4-phosphate + D-Fructose 6-phosphate. Reaction R08575 (fsa), as in step 2 of module M00007.
8. D-Erythrose 4-phosphate + D-Xylulose 5-phosphate <=> D-Fructose 6-phosphate + D-Glyceraldehyde 3-phosphate. Reaction R01067 (tkt), as in step 1 of module M00007.
9. D-Fructose 6-phosphate <=> alpha-D-Glucose 6-phosphate. alpha-D-Glucose 6-phosphate <=> D-Fructose 6-phosphate (R13199, EC 5.3.1.9). Catalysed by glucose-6-phosphate isomerase: pgi (GYM46_07685).
10. alpha-D-Glucose 6-phosphate <=> beta-D-Glucose 6-phosphate (R02739, EC 5.3.1.9). Catalysed by glucose-6-phosphate isomerase: pgi.

Reductive citrate cycle (Arnon-Buchanan cycle) (module M00173, partly present):
1. Acetyl-CoA <=> Pyruvate. Reaction R01196 or R10866. No gene is listed for this step.
2. Pyruvate <=> Phosphoenolpyruvate. Reaction R00206 (GYM46_12425), as in step 2 of module M00169.
3. Phosphoenolpyruvate <=> Oxaloacetate. Reaction R00345 (ppc), as in step 1 of module M00168.
4. Oxaloacetate <=> (S)-Malate. Reaction R00342 (mdh), as in step 2 of module M00168.
5. (S)-Malate <=> Fumarate. (S)-Malate <=> Fumarate + H2O (R01082, EC 4.2.1.2). Catalysed by fumarate hydratase, class II: fumC (GYM46_16250).
6. Fumarate <=> Succinate. Quinone + Succinate <=> Hydroquinone + Fumarate (R02164, EC 1.3.5.1). Catalysed by succinate dehydrogenase flavoprotein subunit: GYM46_08405; succinate dehydrogenase iron-sulfur subunit: GYM46_08400; succinate dehydrogenase cytochrome b subunit: sdhC (GYM46_08415); succinate dehydrogenase membrane anchor subunit: sdhD (GYM46_08410).
7. Succinate <=> Succinyl-CoA. ATP + Succinate + CoA <=> ADP + Orthophosphate + Succinyl-CoA (R00405, EC 6.2.1.5). Catalysed by succinyl-CoA synthetase alpha subunit: sucD (GYM46_06455); succinyl-CoA synthetase beta subunit: sucC (GYM46_06475).
8. Succinyl-CoA <=> 2-Oxoglutarate. Reaction R01197. No gene is listed for this step.
9. 2-Oxoglutarate <=> Isocitrate. Isocitrate + NADP+ <=> 2-Oxoglutarate + CO2 + NADPH + H+ (R00267, EC 1.1.1.42). Catalysed by isocitrate dehydrogenase: GYM46_08460.
10. Isocitrate <=> cis-Aconitate. Isocitrate <=> cis-Aconitate + H2O (R01900, EC 4.2.1.3). Catalysed by aconitate hydratase: acnA (GYM46_09485).
11. cis-Aconitate <=> Citrate. Citrate <=> cis-Aconitate + H2O (R01325, EC 4.2.1.3). Catalysed by aconitate hydratase: acnA.
12. Citrate <=> (3S)-Citryl-CoA. Reaction R01322. No gene is listed for this step.
13. (3S)-Citryl-CoA <=> Oxaloacetate + Acetyl-CoA. Reaction R00354. No gene is listed for this step.

Ethylmalonyl pathway (module M00373, partly present):
1. Acetyl-CoA <=> Acetoacetyl-CoA. 2 Acetyl-CoA <=> CoA + Acetoacetyl-CoA (R00238, EC 2.3.1.16, 2.3.1.9). Catalysed by acetyl-CoA C-acetyltransferase: GYM46_05695, GYM46_07620, GYM46_09650, GYM46_10895.
2. Acetoacetyl-CoA <=> (R)-3-Hydroxybutanoyl-CoA. (R)-3-Hydroxybutanoyl-CoA + NADP+ <=> Acetoacetyl-CoA + NADPH + H+ (R01977, EC 1.1.1.36). Catalysed by acetoacetyl-CoA reductase: phbB (GYM46_11280).
3. (R)-3-Hydroxybutanoyl-CoA <=> Crotonoyl-CoA. (R)-3-Hydroxybutanoyl-CoA <=> Crotonoyl-CoA + H2O (R03027, EC 4.2.1.55). Catalysed by 3-hydroxybutyryl-CoA dehydratase: GYM46_12005.
4. Crotonoyl-CoA <=> (2S)-Ethylmalonyl-CoA. Reaction R09291. No gene is listed for this step.
5. (2S)-Ethylmalonyl-CoA <=> (2R)-Ethylmalonyl-CoA (R09979, EC 5.1.99.1). Catalysed by methylmalonyl-CoA/ethylmalonyl-CoA epimerase: mce (GYM46_03200).
6. (2R)-Ethylmalonyl-CoA <=> (2S)-Methylsuccinyl-CoA. Reaction R09292. No gene is listed for this step.
7. (2S)-Methylsuccinyl-CoA <=> 2-Methylfumaryl-CoA. Reaction R09293. No gene is listed for this step.
8. 2-Methylfumaryl-CoA <=> L-erythro-3-Methylmalyl-CoA. Reaction R05076. No gene is listed for this step.
9. L-erythro-3-Methylmalyl-CoA <=> Propanoyl-CoA + Glyoxylate. Reaction R00934. No gene is listed for this step.
10. Glyoxylate <=> L-Malyl-CoA. Reaction R00473. No gene is listed for this step.
11. L-Malyl-CoA <=> (S)-Malate. Reaction R10612. No gene is listed for this step.
12. From the product of step 9: Propanoyl-CoA <=> (S)-Methylmalonyl-CoA. ATP + Propanoyl-CoA + HCO3- <=> ADP + Orthophosphate + (S)-Methylmalonyl-CoA (R01859, EC 6.4.1.3). Catalysed by propionyl-CoA carboxylase alpha subunit: GYM46_03215; propionyl-CoA carboxylase beta subunit: GYM46_03225.
13. (S)-Methylmalonyl-CoA <=> (R)-Methylmalonyl-CoA. (R)-Methylmalonyl-CoA <=> (S)-Methylmalonyl-CoA (R02765, EC 5.1.99.1). Catalysed by methylmalonyl-CoA/ethylmalonyl-CoA epimerase: mce.
14. (R)-Methylmalonyl-CoA <=> Succinyl-CoA (R00833, EC 5.4.99.2). Catalysed by methylmalonyl-CoA mutase: scpA (GYM46_03205), GYM46_03210.

Denitrification, nitrate => nitrogen (module M00529, partly present):
1. Nitrate <=> Nitrite. Reaction R00798 (GYM46_14365, narH, GYM46_14315, narI), as in step 1 of module M00531.
2. Nitrite <=> Nitric oxide. Nitric oxide + H2O + Ferricytochrome c <=> Nitrite + Ferrocytochrome c + H+ (R00783, EC 1.7.2.1). Catalysed by nitrite reductase (NO-forming): nirK (GYM46_14215). Alternatively: Nitric oxide + H2O + Oxidized azurin <=> Nitrite + Reduced azurin + H+ (R00785, EC 1.7.2.1). Catalysed by nitrite reductase (NO-forming): nirK.
3. Nitric oxide <=> Nitrous oxide. Reaction R00294. No gene is listed for this step.
4. Nitrous oxide <=> Nitrogen. Reaction R02804. No gene is listed for this step.

Dimethylsulfoniopropionate (DMSP) degradation, demethylation pathway, DMSP => methanethiol (module M00990, partly present):
1. S,S-Dimethyl-beta-propiothetin <=> 3-(Methylthio)propanoate. Reaction R10333. No gene is listed for this step.
2. 3-(Methylthio)propanoate <=> 3-(Methylthio)propanoyl-CoA. ATP + 3-(Methylthio)propanoate + CoA <=> AMP + Diphosphate + 3-(Methylthio)propanoyl-CoA (R10820, EC 6.2.1.44). Catalysed by 3-(methylthio)propionyl---CoA ligase: GYM46_13605.
3. 3-(Methylthio)propanoyl-CoA <=> 3-(Methylthio)acryloyl-CoA. 3-(Methylthio)propanoyl-CoA + Acceptor <=> 3-(Methylthio)acryloyl-CoA + Reduced acceptor (R11130, EC 1.3.99.41). Catalysed by 3-(methylsulfanyl)propanoyl-CoA dehydrogenase: GYM46_11370, GYM46_15275.
4. 3-(Methylthio)acryloyl-CoA <=> Methanethiol + Acetaldehyde. Reaction R10936. No gene is listed for this step.

Further reactions:
- Acetyl-CoA <=> Malonyl-CoA. ATP + Acetyl-CoA + HCO3- <=> ADP + Orthophosphate + Malonyl-CoA (R00742, EC 6.4.1.2). Catalysed by acetyl-CoA carboxylase, biotin carboxylase subunit: accC (GYM46_01810); acetyl-CoA carboxylase carboxyl transferase subunit alpha: GYM46_13690; acetyl-CoA carboxylase carboxyl transferase subunit beta: GYM46_05840; acetyl-CoA carboxylase biotin carboxyl carrier protein: accB (GYM46_01805).
- 3-Hydroxypropionyl-CoA <=> Propenoyl-CoA. 3-Hydroxypropionyl-CoA <=> Propenoyl-CoA + H2O (R03045, EC 4.2.1.17). Catalysed by 3-hydroxyacyl-CoA dehydrogenase / enoyl-CoA hydratase / 3-hydroxybutyryl-CoA epimerase: GYM46_09645.
- Crotonoyl-CoA <=> (S)-3-Hydroxybutanoyl-CoA. (S)-3-Hydroxybutanoyl-CoA <=> Crotonoyl-CoA + H2O (R03026, EC 4.2.1.17). Catalysed by 3-hydroxyacyl-CoA dehydrogenase / enoyl-CoA hydratase / 3-hydroxybutyryl-CoA epimerase: GYM46_09645.
- (S)-3-Hydroxybutanoyl-CoA <=> Acetoacetyl-CoA. (S)-3-Hydroxybutanoyl-CoA + NAD+ <=> Acetoacetyl-CoA + NADH + H+ (R01975, EC 1.1.1.35). Catalysed by 3-hydroxyacyl-CoA dehydrogenase / enoyl-CoA hydratase / 3-hydroxybutyryl-CoA epimerase: GYM46_09645.
- Oxaloacetate + Acetyl-CoA <=> Citrate. Citrate + CoA <=> Acetyl-CoA + H2O + Oxaloacetate (R00351, EC 2.3.3.1). Catalysed by citrate synthase: GYM46_05890, gltA (GYM46_14855).
- Isocitrate <=> Oxalosuccinate. Isocitrate + NADP+ <=> Oxalosuccinate + NADPH + H+ (R01899, EC 1.1.1.42). Catalysed by isocitrate dehydrogenase: GYM46_08460.
- Oxalosuccinate <=> 2-Oxoglutarate. Oxalosuccinate <=> 2-Oxoglutarate + CO2 (R00268, EC 1.1.1.42). Catalysed by isocitrate dehydrogenase: GYM46_08460.
- 2-Oxoglutarate <=> L-Glutamate. L-Glutamate + NADP+ + H2O <=> 2-Oxoglutarate + Ammonia + NADPH + H+ (R00248, EC 1.4.1.13). Catalysed by glutamate synthase (NADPH) large chain: gltB (GYM46_04410); glutamate synthase (NADPH) small chain: GYM46_04405.
- 5-Oxopentanoate <=> Glutarate. 5-Oxopentanoate + NAD+ + H2O <=> Glutarate + NADH + H+ (R02401, EC 1.2.1.20). Catalysed by succinate-semialdehyde dehydrogenase / glutarate-semialdehyde dehydrogenase: GYM46_06730, GYM46_09850.
- 2-Oxoadipate <=> (R)-2-Hydroxyglutarate. 2-Oxoadipate + Oxygen <=> (R)-2-Hydroxyglutarate + CO2 (R13011, EC 1.13.11.93). Catalysed by 2-oxoadipate dioxygenase/decarboxylase: GYM46_12220.
- Glycine <=> L-Serine. 5,10-Methylenetetrahydrofolate + Glycine + H2O <=> Tetrahydrofolate + L-Serine (R00945, EC 2.1.2.1). Catalysed by glycine hydroxymethyltransferase: GYM46_16180.
- Hydroxypyruvate <=> D-Glycerate. D-Glycerate + NAD+ <=> Hydroxypyruvate + NADH + H+ (R01388, EC 1.1.1.26). Catalysed by glyoxylate reductase: GYM46_08100.
- 2-Phospho-D-glycerate <=> Phosphoenolpyruvate. 2-Phospho-D-glycerate <=> Phosphoenolpyruvate + H2O (R00658, EC 4.2.1.11). Catalysed by enolase 1/2/3: eno (GYM46_16345).
- trans-Cinnamate <=> cis-3-(3-Carboxyethenyl)-3,5-cyclohexadiene-1,2-diol. trans-Cinnamate + Oxygen + NADH + H+ <=> cis-3-(3-Carboxyethenyl)-3,5-cyclohexadiene-1,2-diol + NAD+ (R06783, EC 1.14.12.19). Catalysed by 3-phenylpropionate/trans-cinnamate dioxygenase ferredoxin reductase component: GYM46_05105.
- 2-(1,2-Epoxy-1,2-dihydrophenyl)acetyl-CoA <=> 2-Oxepin-2(3H)-ylideneacetyl-CoA (R09837, EC 5.3.3.18). Catalysed by 2-(1,2-epoxy-1,2-dihydrophenyl)acetyl-CoA isomerase: GYM46_03750.
- 3-Oxo-5,6-dehydrosuberyl-CoA <=> 5-Carboxy-2-pentenoyl-CoA. 3-Oxo-5,6-dehydrosuberyl-CoA + CoA <=> 5-Carboxy-2-pentenoyl-CoA + Acetyl-CoA (R09839, EC 2.3.1.223). Catalysed by 2-(1,2-epoxy-1,2-dihydrophenyl)acetyl-CoA isomerase: GYM46_03750.
- 5-Carboxy-2-pentenoyl-CoA <=> (3S)-3-Hydroxyadipyl-CoA. 5-Carboxy-2-pentenoyl-CoA + H2O <=> (3S)-3-Hydroxyadipyl-CoA (R06942, EC 4.2.1.17). Catalysed by 3-hydroxyacyl-CoA dehydrogenase / enoyl-CoA hydratase / 3-hydroxybutyryl-CoA epimerase: GYM46_09645.
- (3S)-3-Hydroxyadipyl-CoA <=> 3-Oxoadipyl-CoA. (3S)-3-Hydroxyadipyl-CoA + NAD+ <=> 3-Oxoadipyl-CoA + NADH + H+ (R06941, EC 1.1.1.157, 1.1.1.35). Catalysed by 3-hydroxybutyryl-CoA dehydrogenase: GYM46_08205; 3-hydroxyacyl-CoA dehydrogenase / enoyl-CoA hydratase / 3-hydroxybutyryl-CoA epimerase: GYM46_09645.
- 3-Oxoadipyl-CoA <=> Succinyl-CoA. Succinyl-CoA + Acetyl-CoA <=> CoA + 3-Oxoadipyl-CoA (R00829, EC 2.3.1.16). Catalysed by acetyl-CoA acyltransferase: GYM46_05695.
- Acetate <=> Acetyl-CoA. ATP + Acetate + CoA <=> AMP + Diphosphate + Acetyl-CoA (R00235, EC 6.2.1.1). Catalysed by acetyl-CoA synthetase: acs (GYM46_15945).
- 10-Formyltetrahydrofolate <=> 5,10-Methenyltetrahydrofolate. 5,10-Methenyltetrahydrofolate + H2O <=> 10-Formyltetrahydrofolate + H+ (R01655, EC 3.5.4.9). Catalysed by methylenetetrahydrofolate dehydrogenase (NADP+) / methenyltetrahydrofolate cyclohydrolase: GYM46_15815.
- 5,10-Methenyltetrahydrofolate <=> 5,10-Methylenetetrahydrofolate. 5,10-Methylenetetrahydrofolate + NADP+ <=> 5,10-Methenyltetrahydrofolate + NADPH (R01220, EC 1.5.1.5). Catalysed by methylenetetrahydrofolate dehydrogenase (NADP+) / methenyltetrahydrofolate cyclohydrolase: GYM46_15815.
- 5,10-Methylenetetrahydrofolate <=> 5-Methyltetrahydrofolate. 5-Methyltetrahydrofolate + NAD+ <=> 5,10-Methylenetetrahydrofolate + NADH + H+ (R07168, EC 1.5.1.54). Catalysed by methylenetetrahydrofolate reductase (NADH): metF (GYM46_13645).
- (2R)-3-Sulfolactate <=> 3-Sulfopyruvate. (2R)-3-Sulfolactate + NAD+ <=> 3-Sulfopyruvate + NADH + H+ (R07136, EC 1.1.1.37). Catalysed by malate dehydrogenase: mdh.
- L-Aspartate <=> 4-Phospho-L-aspartate. ATP + L-Aspartate <=> ADP + 4-Phospho-L-aspartate (R00480, EC 2.7.2.4). Catalysed by aspartate kinase: GYM46_06385.
- 4-Phospho-L-aspartate <=> L-Aspartate 4-semialdehyde. L-Aspartate 4-semialdehyde + Orthophosphate + NADP+ <=> 4-Phospho-L-aspartate + NADPH + H+ (R02291, EC 1.2.1.11). Catalysed by aspartate-semialdehyde dehydrogenase: GYM46_08120, GYM46_09570.
- 5-Carboxymethyl-2-hydroxymuconate <=> 5-Carboxy-2-oxohept-3-enedioate (R04379, EC 5.3.3.10). Catalysed by 5-carboxymethyl-2-hydroxymuconate isomerase: GYM46_14735.
- 3-Oxopropanoate <=> Acetyl-CoA. 3-Oxopropanoate + CoA + NAD+ <=> Acetyl-CoA + CO2 + NADH + H+ (R00705, EC 1.2.1.18, 1.2.1.27). Catalysed by malonate-semialdehyde dehydrogenase (acetylating) / methylmalonate-semialdehyde dehydrogenase: GYM46_10860.
- 3-Oxopropanoate <=> Acetyl-CoA. 3-Oxopropanoate + CoA + NADP+ <=> Acetyl-CoA + CO2 + NADPH + H+ (R00706, EC 1.2.1.18). Catalysed by malonate-semialdehyde dehydrogenase (acetylating) / methylmalonate-semialdehyde dehydrogenase: GYM46_10860.
- Nitrate <=> Nitrite. Nitrate + Hydroquinone <=> Nitrite + Quinone + H2O (R09497, EC 1.7.5.1). Catalysed by nitrate reductase / nitrite oxidoreductase, alpha subunit: GYM46_14365; nitrate reductase / nitrite oxidoreductase, beta subunit: narH; nitrate reductase gamma subunit: narI.
- (Z)-But-2-ene-1,2,3-tricarboxylate <=> (2S,3R)-3-Hydroxybutane-1,2,3-tricarboxylate. (2S,3R)-3-Hydroxybutane-1,2,3-tricarboxylate <=> (Z)-But-2-ene-1,2,3-tricarboxylate + H2O (R04425, EC 4.2.1.99). Catalysed by aconitate hydratase A / 2-methylisocitrate dehydratase: acnA.
- Acetaldehyde <=> Acetate. Acetaldehyde + NADP+ + H2O <=> Acetate + NADPH + H+ (R00711, EC 1.2.1.-). Catalysed by aldehyde dehydrogenase: GYM46_00705.
- Glycolate <=> Glyoxylate. Glycolate + NAD+ <=> Glyoxylate + NADH + H+ (R00717, EC 1.1.1.26). Catalysed by glyoxylate reductase: GYM46_08100.
- Succinate <=> Succinyl-CoA. Succinyl-CoA + Acetate <=> Acetyl-CoA + Succinate (R10343, EC 2.8.3.18). Catalysed by succinyl-CoA:acetate CoA-transferase: GYM46_15165.
- Fumarate + Acetoacetate <=> 4-Fumarylacetoacetate. Acetoacetate + Fumarate <=> 4-Fumarylacetoacetate + H2O (R01364, EC 3.7.1.2). Catalysed by fumarylacetoacetate (FAA) hydrolase: GYM46_05750.
